One subsystem of AGORA 1.03 Acinetobacter lwoffii WJ10621, a genome-scale metabolic model of Acinetobacter lwoffii WJ10621: 8 reactions and 8 genes.

1. 2-Oxo-2,5-dihydrofuran-5-acetate delta3-delat2-isomerase
   Muconolactone <=> 5-Oxo-4,5-dihydrofuran-2-acetate  (cytosol)
   Genes: g.23426.CDS.798

2. 3-oxoadipate enol-lactone hydrolase, EC 3.1.1.24
   5-Oxo-4,5-dihydrofuran-2-acetate + H2O => 3-Oxoadipate + H+  (cytosol)
   Genes: g.23426.CDS.606

3. benzoate 1,2-dioxygenase, EC 1.14.12.10
   benzoate + H+ + NADH + O2 => cis-1,2-dihydroxycyclohexa-3,5-diene-1-carboxylate + NAD+  (cytosol)
   Genes: g.23426.CDS.6 or g.23426.CDS.119

4. 1,2-dihydrodihydroxybenzoate dehydrogenase, EC 1.3.1.25
   cis-1,2-dihydroxycyclohexa-3,5-diene-1-carboxylate + NAD+ => Catechol + CO2 + H+ + NADH  (cytosol)
   Genes: g.23426.CDS.567

5. catechol 1,2-dioxygenase, EC 1.13.11.1
   Catechol + O2 => cis,cis-Muconate + H+  (cytosol)
   Genes: g.23426.CDS.890 or g.23426.CDS.890

6. muconate cycloisomerase, EC 5.5.1.1
   cis,cis-Muconate + H+ <=> mucolactone  (cytosol)
   Genes: g.23426.CDS.718

7. Benzoate 1,2-dioxygenase, NADP
   benzoate + H+ + NADPH + O2 => cis-1,2-dihydroxycyclohexa-3,5-diene-1-carboxylate + NADP+  (cytosol)
   Genes: g.23426.CDS.6 or g.23426.CDS.119

8. 4-carboxymuconolactone decarboxylase, EC 4.1.1.44
   2-Carboxy-2,5-dihydro-5-oxofuran-2-acetate + H+ => 5-Oxo-4,5-dihydrofuran-2-acetate + CO2  (cytosol)
   Genes: g.23426.CDS.1724

Genes: g.23426.CDS.798, g.23426.CDS.6, g.23426.CDS.119, g.23426.CDS.567, g.23426.CDS.890, g.23426.CDS.1724, g.23426.CDS.718, g.23426.CDS.606

Subsystem: Benzoate degradation